Ruminococcus torques ATCC 27756 (Venkateshwaran-32/microbiome_butyrate_production_research-): Mucin O-glycan degradation (part 6 of 6)
Organism: [Ruminococcus] torques ATCC 27756
878 reactions and 18 genes.

reaction | equation | compartment | EC | gene rule | PMID
FUCASE_OGLYCAN54e: Alpha-L-fucosidase, mucin-type O-glycans, extracellular | mucin-type O-glycan No 33 + H2O → mucin-type O-glycan No 75 + L-fucose | extracellular | - | 411460.6.peg.1649 or 411460.6.peg.1986 or 411460.6.peg.2451 | -
BGALASE_OGLYCAN54e: Beta-galactosidase, mucin-type O-glycans, extracellular | mucin-type O-glycan No 75 + H2O → mucin-type O-glycan No 146 + D-Galactose | extracellular | - | 411460.6.peg.1580 or 411460.6.peg.1891 or 411460.6.peg.1925 or 411460.6.peg.2024 | -
FUCASE_OGLYCAN25e: Alpha-L-fucosidase, mucin-type O-glycans, extracellular | mucin-type O-glycan No 146 + H2O → mucin-type O-glycan No 23 + L-fucose | extracellular | - | 411460.6.peg.1649 or 411460.6.peg.1986 or 411460.6.peg.2451 | -
FUCASE_OGLYCAN26e: Alpha-L-fucosidase, mucin-type O-glycans, extracellular | mucin-type O-glycan No 146 + H2O → mucin-type O-glycan No 144 + L-fucose | extracellular | - | 411460.6.peg.1649 or 411460.6.peg.1986 or 411460.6.peg.2451 | -
FUCASE_OGLYCAN95e: Alpha-L-fucosidase, mucin-type O-glycans, extracellular | mucin-type O-glycan No 75 + H2O → mucin-type O-glycan No 74 + L-fucose | extracellular | - | 411460.6.peg.1649 or 411460.6.peg.1986 or 411460.6.peg.2451 | -
FUCASE_OGLYCAN96e: Alpha-L-fucosidase, mucin-type O-glycans, extracellular | mucin-type O-glycan No 75 + H2O → mucin-type O-glycan No 25 + L-fucose | extracellular | - | 411460.6.peg.1649 or 411460.6.peg.1986 or 411460.6.peg.2451 | -
BGALASE_OGLYCAN28e: Beta-galactosidase, mucin-type O-glycans, extracellular | mucin-type O-glycan No 25 + H2O → mucin-type O-glycan No 23 + D-Galactose | extracellular | - | 411460.6.peg.1580 or 411460.6.peg.1891 or 411460.6.peg.1925 or 411460.6.peg.2024 | -
FUCASE_OGLYCAN45e: Alpha-L-fucosidase, mucin-type O-glycans, extracellular | mucin-type O-glycan No 25 + H2O → mucin-type O-glycan No 77 + L-fucose | extracellular | - | 411460.6.peg.1649 or 411460.6.peg.1986 or 411460.6.peg.2451 | -
BGALASE_OGLYCAN55e: Beta-galactosidase, mucin-type O-glycans, extracellular | mucin-type O-glycan No 77 + H2O → Core 2 + D-Galactose | extracellular | - | 411460.6.peg.1580 or 411460.6.peg.1891 or 411460.6.peg.1925 or 411460.6.peg.2024 | -
BGALASE_OGLYCAN56e: Beta-galactosidase, mucin-type O-glycans, extracellular | mucin-type O-glycan No 77 + H2O → mucin-type O-glycan No 148 + D-Galactose | extracellular | - | 411460.6.peg.1580 or 411460.6.peg.1891 or 411460.6.peg.1925 or 411460.6.peg.2024 | -
FUCASE_OGLYCAN55e: Alpha-L-fucosidase, mucin-type O-glycans, extracellular | mucin-type O-glycan No 33 + H2O → mucin-type O-glycan No 70 + L-fucose | extracellular | - | 411460.6.peg.1649 or 411460.6.peg.1986 or 411460.6.peg.2451 | -
FUCASE_OGLYCAN56e: Alpha-L-fucosidase, mucin-type O-glycans, extracellular | mucin-type O-glycan No 33 + H2O → mucin-type O-glycan No 76 + L-fucose | extracellular | - | 411460.6.peg.1649 or 411460.6.peg.1986 or 411460.6.peg.2451 | -
FUCASE_OGLYCAN97e: Alpha-L-fucosidase, mucin-type O-glycans, extracellular | mucin-type O-glycan No 76 + H2O → mucin-type O-glycan No 25 + L-fucose | extracellular | - | 411460.6.peg.1649 or 411460.6.peg.1986 or 411460.6.peg.2451 | -
FUCASE_OGLYCAN98e: Alpha-L-fucosidase, mucin-type O-glycans, extracellular | mucin-type O-glycan No 76 + H2O → mucin-type O-glycan No 27 + L-fucose | extracellular | - | 411460.6.peg.1649 or 411460.6.peg.1986 or 411460.6.peg.2451 | -
FUCASE_OGLYCAN59e: Alpha-L-fucosidase, mucin-type O-glycans, extracellular | mucin-type O-glycan No 35 + H2O → mucin-type O-glycan No 31 + L-fucose | extracellular | - | 411460.6.peg.1649 or 411460.6.peg.1986 or 411460.6.peg.2451 | -
AGALASE_OGLYCAN24e: Alpha-galactosidase, mucin-type O-glycans, extracellular | mucin-type O-glycan No 31 + H2O → mucin-type O-glycan No 26 + D-Galactose | extracellular | - | 411460.6.peg.1920 or 411460.6.peg.2203 | -
BGALASE_OGLYCAN33e: Beta-galactosidase, mucin-type O-glycans, extracellular | mucin-type O-glycan No 31 + H2O → mucin-type O-glycan No 137 + D-Galactose | extracellular | - | 411460.6.peg.1580 or 411460.6.peg.1891 or 411460.6.peg.1925 or 411460.6.peg.2024 | -
FUCASE_OGLYCAN52e: Alpha-L-fucosidase, mucin-type O-glycans, extracellular | mucin-type O-glycan No 31 + H2O → mucin-type O-glycan No 97 + L-fucose | extracellular | - | 411460.6.peg.1649 or 411460.6.peg.1986 or 411460.6.peg.2451 | -
FUCASE_OGLYCAN60e: Alpha-L-fucosidase, mucin-type O-glycans, extracellular | mucin-type O-glycan No 35 + H2O → mucin-type O-glycan No 92 + L-fucose | extracellular | - | 411460.6.peg.1649 or 411460.6.peg.1986 or 411460.6.peg.2451 | -
AGALASE_OGLYCAN34e: Alpha-galactosidase, mucin-type O-glycans, extracellular | mucin-type O-glycan No 92 + H2O → mucin-type O-glycan No 28 + D-Galactose | extracellular | - | 411460.6.peg.1920 or 411460.6.peg.2203 | -
FUCASE_OGLYCAN107e: Alpha-L-fucosidase, mucin-type O-glycans, extracellular | mucin-type O-glycan No 92 + H2O → mucin-type O-glycan No 97 + L-fucose | extracellular | - | 411460.6.peg.1649 or 411460.6.peg.1986 or 411460.6.peg.2451 | -
FUCASE_OGLYCAN61e: Alpha-L-fucosidase, mucin-type O-glycans, extracellular | mucin-type O-glycan No 36 + H2O → mucin-type O-glycan No 90 + L-fucose | extracellular | - | 411460.6.peg.1649 or 411460.6.peg.1986 or 411460.6.peg.2451 | -
AGALASE_OGLYCAN32e: Alpha-galactosidase, mucin-type O-glycans, extracellular | mucin-type O-glycan No 90 + H2O → mucin-type O-glycan No 27 + D-Galactose | extracellular | - | 411460.6.peg.1920 or 411460.6.peg.2203 | -
BGALASE_OGLYCAN67e: Beta-galactosidase, mucin-type O-glycans, extracellular | mucin-type O-glycan No 90 + H2O → mucin-type O-glycan No 138 + D-Galactose | extracellular | - | 411460.6.peg.1580 or 411460.6.peg.1891 or 411460.6.peg.1925 or 411460.6.peg.2024 | -
FUCASE_OGLYCAN105e: Alpha-L-fucosidase, mucin-type O-glycans, extracellular | mucin-type O-glycan No 90 + H2O → mucin-type O-glycan No 111 + L-fucose | extracellular | - | 411460.6.peg.1649 or 411460.6.peg.1986 or 411460.6.peg.2451 | -
AGALASE_OGLYCAN7e: Alpha-galactosidase, mucin-type O-glycans, extracellular | mucin-type O-glycan No 111 + H2O → mucin-type O-glycan No 79 + D-Galactose | extracellular | - | 411460.6.peg.1920 or 411460.6.peg.2203 | -
BGALASE_OGLYCAN8e: Beta-galactosidase, mucin-type O-glycans, extracellular | mucin-type O-glycan No 111 + H2O → mucin-type O-glycan No 159 + D-Galactose | extracellular | - | 411460.6.peg.1580 or 411460.6.peg.1891 or 411460.6.peg.1925 or 411460.6.peg.2024 | -
FUCASE_OGLYCAN62e: Alpha-L-fucosidase, mucin-type O-glycans, extracellular | mucin-type O-glycan No 36 + H2O → mucin-type O-glycan No 93 + L-fucose | extracellular | - | 411460.6.peg.1649 or 411460.6.peg.1986 or 411460.6.peg.2451 | -
AGALASE_OGLYCAN35e: Alpha-galactosidase, mucin-type O-glycans, extracellular | mucin-type O-glycan No 93 + H2O → mucin-type O-glycan No 74 + D-Galactose | extracellular | - | 411460.6.peg.1920 or 411460.6.peg.2203 | -
BGALASE_OGLYCAN69e: Beta-galactosidase, mucin-type O-glycans, extracellular | mucin-type O-glycan No 93 + H2O → mucin-type O-glycan No 140 + D-Galactose | extracellular | - | 411460.6.peg.1580 or 411460.6.peg.1891 or 411460.6.peg.1925 or 411460.6.peg.2024 | -
FUCASE_OGLYCAN108e: Alpha-L-fucosidase, mucin-type O-glycans, extracellular | mucin-type O-glycan No 93 + H2O → mucin-type O-glycan No 111 + L-fucose | extracellular | - | 411460.6.peg.1649 or 411460.6.peg.1986 or 411460.6.peg.2451 | -
FUCASE_OGLYCAN63e: Alpha-L-fucosidase, mucin-type O-glycans, extracellular | mucin-type O-glycan No 37 + H2O → mucin-type O-glycan No 85 + L-fucose | extracellular | - | 411460.6.peg.1649 or 411460.6.peg.1986 or 411460.6.peg.2451 | -
AGALNACASE_OGLYCAN65e: Alpha-N-acetylgalactosaminidase, mucin-type O-glycans, extracellular | mucin-type O-glycan No 85 + H2O → mucin-type O-glycan No 28 + N-acetyl-D-galactosamine | extracellular | - | 411460.6.peg.442 or 411460.6.peg.984 or 411460.6.peg.994 | -
BGALASE_OGLYCAN66e: Beta-galactosidase, mucin-type O-glycans, extracellular | mucin-type O-glycan No 85 + H2O → mucin-type O-glycan No 155 + D-Galactose | extracellular | - | 411460.6.peg.1580 or 411460.6.peg.1891 or 411460.6.peg.1925 or 411460.6.peg.2024 | -
AGALNACASE_OGLYCAN26e: Alpha-N-acetylgalactosaminidase, mucin-type O-glycans, extracellular | mucin-type O-glycan No 155 + H2O → mucin-type O-glycan No 143 + N-acetyl-D-galactosamine | extracellular | - | 411460.6.peg.442 or 411460.6.peg.984 or 411460.6.peg.994 | -
FUCASE_OGLYCAN29e: Alpha-L-fucosidase, mucin-type O-glycans, extracellular | mucin-type O-glycan No 155 + H2O → mucin-type O-glycan No 156 + L-fucose | extracellular | - | 411460.6.peg.1649 or 411460.6.peg.1986 or 411460.6.peg.2451 | -
AGALNACASE_OGLYCAN27e: Alpha-N-acetylgalactosaminidase, mucin-type O-glycans, extracellular | mucin-type O-glycan No 156 + H2O → N-acetyl-D-galactosamine + F1alpha | extracellular | - | 411460.6.peg.442 or 411460.6.peg.984 or 411460.6.peg.994 | -
FUCASE_OGLYCAN101e: Alpha-L-fucosidase, mucin-type O-glycans, extracellular | mucin-type O-glycan No 85 + H2O → mucin-type O-glycan No 110 + L-fucose | extracellular | - | 411460.6.peg.1649 or 411460.6.peg.1986 or 411460.6.peg.2451 | -
AGALNACASE_OGLYCAN6e: Alpha-N-acetylgalactosaminidase, mucin-type O-glycans, extracellular | mucin-type O-glycan No 110 + H2O → mucin-type O-glycan No 46 + N-acetyl-D-galactosamine | extracellular | - | 411460.6.peg.442 or 411460.6.peg.984 or 411460.6.peg.994 | -
BGALASE_OGLYCAN7e: Beta-galactosidase, mucin-type O-glycans, extracellular | mucin-type O-glycan No 110 + H2O → mucin-type O-glycan No 156 + D-Galactose | extracellular | - | 411460.6.peg.1580 or 411460.6.peg.1891 or 411460.6.peg.1925 or 411460.6.peg.2024 | -
FUCASE_OGLYCAN64e: Alpha-L-fucosidase, mucin-type O-glycans, extracellular | mucin-type O-glycan No 37 + H2O → mucin-type O-glycan No 86 + L-fucose | extracellular | - | 411460.6.peg.1649 or 411460.6.peg.1986 or 411460.6.peg.2451 | -
AGALNACASE_OGLYCAN66e: Alpha-N-acetylgalactosaminidase, mucin-type O-glycans, extracellular | mucin-type O-glycan No 86 + H2O → mucin-type O-glycan No 26 + N-acetyl-D-galactosamine | extracellular | - | 411460.6.peg.442 or 411460.6.peg.984 or 411460.6.peg.994 | -
FUCASE_OGLYCAN102e: Alpha-L-fucosidase, mucin-type O-glycans, extracellular | mucin-type O-glycan No 86 + H2O → mucin-type O-glycan No 110 + L-fucose | extracellular | - | 411460.6.peg.1649 or 411460.6.peg.1986 or 411460.6.peg.2451 | -
FUCASE_OGLYCAN65e: Alpha-L-fucosidase, mucin-type O-glycans, extracellular | mucin-type O-glycan No 38 + H2O → mucin-type O-glycan No 84 + L-fucose | extracellular | - | 411460.6.peg.1649 or 411460.6.peg.1986 or 411460.6.peg.2451 | -
FUCASE_OGLYCAN66e: Alpha-L-fucosidase, mucin-type O-glycans, extracellular | mucin-type O-glycan No 38 + H2O → mucin-type O-glycan No 87 + L-fucose | extracellular | - | 411460.6.peg.1649 or 411460.6.peg.1986 or 411460.6.peg.2451 | -
AGALNACASE_OGLYCAN67e: Alpha-N-acetylgalactosaminidase, mucin-type O-glycans, extracellular | mucin-type O-glycan No 87 + H2O → mucin-type O-glycan No 28 + N-acetyl-D-galactosamine | extracellular | - | 411460.6.peg.442 or 411460.6.peg.984 or 411460.6.peg.994 | -
FUCASE_OGLYCAN103e: Alpha-L-fucosidase, mucin-type O-glycans, extracellular | mucin-type O-glycan No 87 + H2O → mucin-type O-glycan No 109 + L-fucose | extracellular | - | 411460.6.peg.1649 or 411460.6.peg.1986 or 411460.6.peg.2451 | -
FUCASE_OGLYCAN67e: Alpha-L-fucosidase, mucin-type O-glycans, extracellular | mucin-type O-glycan No 40 + H2O → mucin-type O-glycan No 80 + L-fucose | extracellular | - | 411460.6.peg.1649 or 411460.6.peg.1986 or 411460.6.peg.2451 | -
BGALASE_OGLYCAN61e: Beta-galactosidase, mucin-type O-glycans, extracellular | mucin-type O-glycan No 80 + H2O → mucin-type O-glycan No 149 + D-Galactose | extracellular | - | 411460.6.peg.1580 or 411460.6.peg.1891 or 411460.6.peg.1925 or 411460.6.peg.2024 | -
BHEXNACASE_OGLYCAN3e: Beta-N-acetylhexosaminidase, mucin-type O-glycans, extracellular | mucin-type O-glycan No 149 + H2O → mucin-type O-glycan No 143 + N-acetyl-D-glucosamine | extracellular | - | 411460.6.peg.22 or 411460.6.peg.1627 or 411460.6.peg.2034 | -
FUCASE_OGLYCAN27e: Alpha-L-fucosidase, mucin-type O-glycans, extracellular | mucin-type O-glycan No 149 + H2O → mucin-type O-glycan No 154 + L-fucose | extracellular | - | 411460.6.peg.1649 or 411460.6.peg.1986 or 411460.6.peg.2451 | -
BHEXNACASE_OGLYCAN41e: Beta-N-acetylhexosaminidase, mucin-type O-glycans, extracellular | mucin-type O-glycan No 80 + H2O → mucin-type O-glycan No 28 + N-acetyl-D-glucosamine | extracellular | - | 411460.6.peg.22 or 411460.6.peg.1627 or 411460.6.peg.2034 | -
FUCASE_OGLYCAN99e: Alpha-L-fucosidase, mucin-type O-glycans, extracellular | mucin-type O-glycan No 80 + H2O → mucin-type O-glycan No 83 + L-fucose | extracellular | - | 411460.6.peg.1649 or 411460.6.peg.1986 or 411460.6.peg.2451 | -
FUCASE_OGLYCAN68e: Alpha-L-fucosidase, mucin-type O-glycans, extracellular | mucin-type O-glycan No 40 + H2O → mucin-type O-glycan No 32 + L-fucose | extracellular | - | 411460.6.peg.1649 or 411460.6.peg.1986 or 411460.6.peg.2451 | -
FUCASE_OGLYCAN69e: Alpha-L-fucosidase, mucin-type O-glycans, extracellular | mucin-type O-glycan No 41 + H2O → mucin-type O-glycan No 89 + L-fucose | extracellular | - | 411460.6.peg.1649 or 411460.6.peg.1986 or 411460.6.peg.2451 | -
AGALNACASE_OGLYCAN69e: Alpha-N-acetylgalactosaminidase, mucin-type O-glycans, extracellular | mucin-type O-glycan No 89 + H2O → mucin-type O-glycan No 83 + N-acetyl-D-galactosamine | extracellular | - | 411460.6.peg.442 or 411460.6.peg.984 or 411460.6.peg.994 | -
BHEXNACASE_OGLYCAN43e: Beta-N-acetylhexosaminidase, mucin-type O-glycans, extracellular | mucin-type O-glycan No 89 + H2O → mucin-type O-glycan No 109 + N-acetyl-D-glucosamine | extracellular | - | 411460.6.peg.22 or 411460.6.peg.1627 or 411460.6.peg.2034 | -
FUCASE_OGLYCAN70e: Alpha-L-fucosidase, mucin-type O-glycans, extracellular | mucin-type O-glycan No 42 + H2O → mucin-type O-glycan No 104 + L-fucose | extracellular | - | 411460.6.peg.1649 or 411460.6.peg.1986 or 411460.6.peg.2451 | -
AGALASE_OGLYCAN1e: Alpha-galactosidase, mucin-type O-glycans, extracellular | mucin-type O-glycan No 104 + H2O → mucin-type O-glycan No 91 + D-Galactose | extracellular | - | 411460.6.peg.1920 or 411460.6.peg.2203 | -
AGALASE_OGLYCAN2e: Alpha-galactosidase, mucin-type O-glycans, extracellular | mucin-type O-glycan No 104 + H2O → mucin-type O-glycan No 96 + D-Galactose | extracellular | - | 411460.6.peg.1920 or 411460.6.peg.2203 | -
FUCASE_OGLYCAN1e: Alpha-L-fucosidase, mucin-type O-glycans, extracellular | mucin-type O-glycan No 104 + H2O → mucin-type O-glycan No 114 + L-fucose | extracellular | - | 411460.6.peg.1649 or 411460.6.peg.1986 or 411460.6.peg.2451 | -
AGALASE_OGLYCAN10e: Alpha-galactosidase, mucin-type O-glycans, extracellular | mucin-type O-glycan No 114 + H2O → mucin-type O-glycan No 112 + D-Galactose | extracellular | - | 411460.6.peg.1920 or 411460.6.peg.2203 | -
AGALASE_OGLYCAN9e: Alpha-galactosidase, mucin-type O-glycans, extracellular | mucin-type O-glycan No 114 + H2O → mucin-type O-glycan No 97 + D-Galactose | extracellular | - | 411460.6.peg.1920 or 411460.6.peg.2203 | -
FUCASE_OGLYCAN71e: Alpha-L-fucosidase, mucin-type O-glycans, extracellular | mucin-type O-glycan No 42 + H2O → mucin-type O-glycan No 105 + L-fucose | extracellular | - | 411460.6.peg.1649 or 411460.6.peg.1986 or 411460.6.peg.2451 | -
AGALASE_OGLYCAN3e: Alpha-galactosidase, mucin-type O-glycans, extracellular | mucin-type O-glycan No 105 + H2O → mucin-type O-glycan No 94 + D-Galactose | extracellular | - | 411460.6.peg.1920 or 411460.6.peg.2203 | -
AGALASE_OGLYCAN4e: Alpha-galactosidase, mucin-type O-glycans, extracellular | mucin-type O-glycan No 105 + H2O → mucin-type O-glycan No 95 + D-Galactose | extracellular | - | 411460.6.peg.1920 or 411460.6.peg.2203 | -
FUCASE_OGLYCAN2e: Alpha-L-fucosidase, mucin-type O-glycans, extracellular | mucin-type O-glycan No 105 + H2O → mucin-type O-glycan No 114 + L-fucose | extracellular | - | 411460.6.peg.1649 or 411460.6.peg.1986 or 411460.6.peg.2451 | -
FUCASE_OGLYCAN72e: Alpha-L-fucosidase, mucin-type O-glycans, extracellular | mucin-type O-glycan No 47 + H2O → mucin-type O-glycan No 82 + L-fucose | extracellular | - | 411460.6.peg.1649 or 411460.6.peg.1986 or 411460.6.peg.2451 | -
AGLCNACASE_OGLYCAN3e: Alpha-N-acetylglucosaminidase, mucin-type O-glycans, extracellular | mucin-type O-glycan No 82 + H2O → mucin-type O-glycan No 46 + N-acetyl-D-glucosamine | extracellular | - | 411460.6.peg.1404 | -
BGALASE_OGLYCAN63e: Beta-galactosidase, mucin-type O-glycans, extracellular | mucin-type O-glycan No 82 + H2O → mucin-type O-glycan No 153 + D-Galactose | extracellular | - | 411460.6.peg.1580 or 411460.6.peg.1891 or 411460.6.peg.1925 or 411460.6.peg.2024 | -
AGLCNACASE_OGLYCAN1e: Alpha-N-acetylglucosaminidase, mucin-type O-glycans, extracellular | mucin-type O-glycan No 153 + H2O → N-acetyl-D-glucosamine + F1alpha | extracellular | - | 411460.6.peg.1404 | -
FUCASE_OGLYCAN73e: Alpha-L-fucosidase, mucin-type O-glycans, extracellular | mucin-type O-glycan No 50 + H2O → mucin-type O-glycan No 48 + L-fucose | extracellular | - | 411460.6.peg.1649 or 411460.6.peg.1986 or 411460.6.peg.2451 | -
BGALASE_OGLYCAN39e: Beta-galactosidase, mucin-type O-glycans, extracellular | mucin-type O-glycan No 48 + H2O → D-Galactose + sialyl-Tn antigen | extracellular | - | 411460.6.peg.1580 or 411460.6.peg.1891 or 411460.6.peg.1925 or 411460.6.peg.2024 | -
SIAASE_OGLYCAN62e: Sialidase, mucin-type O-glycans, extracellular | mucin-type O-glycan No 48 + H2O → T antigen (core 1) + N-acetylneuraminate | extracellular | - | 411460.6.peg.395 or 411460.6.peg.1279 | -
FUCASE_OGLYCAN76e: Alpha-L-fucosidase, mucin-type O-glycans, extracellular | mucin-type O-glycan No 56 + H2O → mucin-type O-glycan No 106 + L-fucose | extracellular | - | 411460.6.peg.1649 or 411460.6.peg.1986 or 411460.6.peg.2451 | -
AGALASE_OGLYCAN5e: Alpha-galactosidase, mucin-type O-glycans, extracellular | mucin-type O-glycan No 106 + H2O → mucin-type O-glycan No 99 + D-Galactose | extracellular | - | 411460.6.peg.1920 or 411460.6.peg.2203 | -
BGALASE_OGLYCAN5e: Beta-galactosidase, mucin-type O-glycans, extracellular | mucin-type O-glycan No 106 + H2O → mucin-type O-glycan No 172 + D-Galactose | extracellular | - | 411460.6.peg.1580 or 411460.6.peg.1891 or 411460.6.peg.1925 or 411460.6.peg.2024 | -
AGALASE_OGLYCAN20e: Alpha-galactosidase, mucin-type O-glycans, extracellular | mucin-type O-glycan No 172 + H2O → mucin-type O-glycan No 161 + D-Galactose | extracellular | - | 411460.6.peg.1920 or 411460.6.peg.2203 | -
FUCASE_OGLYCAN35e: Alpha-L-fucosidase, mucin-type O-glycans, extracellular | mucin-type O-glycan No 172 + H2O → mucin-type O-glycan No 173 + L-fucose | extracellular | - | 411460.6.peg.1649 or 411460.6.peg.1986 or 411460.6.peg.2451 | -
AGALASE_OGLYCAN21e: Alpha-galactosidase, mucin-type O-glycans, extracellular | mucin-type O-glycan No 173 + H2O → mucin-type O-glycan No 163 + D-Galactose | extracellular | - | 411460.6.peg.1920 or 411460.6.peg.2203 | -
FUCASE_OGLYCAN3e: Alpha-L-fucosidase, mucin-type O-glycans, extracellular | mucin-type O-glycan No 106 + H2O → mucin-type O-glycan No 115 + L-fucose | extracellular | - | 411460.6.peg.1649 or 411460.6.peg.1986 or 411460.6.peg.2451 | -
AGALASE_OGLYCAN11e: Alpha-galactosidase, mucin-type O-glycans, extracellular | mucin-type O-glycan No 115 + H2O → mucin-type O-glycan No 113 + D-Galactose | extracellular | - | 411460.6.peg.1920 or 411460.6.peg.2203 | -
BGALASE_OGLYCAN12e: Beta-galactosidase, mucin-type O-glycans, extracellular | mucin-type O-glycan No 115 + H2O → mucin-type O-glycan No 173 + D-Galactose | extracellular | - | 411460.6.peg.1580 or 411460.6.peg.1891 or 411460.6.peg.1925 or 411460.6.peg.2024 | -
FUCASE_OGLYCAN77e: Alpha-L-fucosidase, mucin-type O-glycans, extracellular | mucin-type O-glycan No 56 + H2O → mucin-type O-glycan No 107 + L-fucose | extracellular | - | 411460.6.peg.1649 or 411460.6.peg.1986 or 411460.6.peg.2451 | -
AGALASE_OGLYCAN6e: Alpha-galactosidase, mucin-type O-glycans, extracellular | mucin-type O-glycan No 107 + H2O → mucin-type O-glycan No 98 + D-Galactose | extracellular | - | 411460.6.peg.1920 or 411460.6.peg.2203 | -
FUCASE_OGLYCAN4e: Alpha-L-fucosidase, mucin-type O-glycans, extracellular | mucin-type O-glycan No 107 + H2O → mucin-type O-glycan No 115 + L-fucose | extracellular | - | 411460.6.peg.1649 or 411460.6.peg.1986 or 411460.6.peg.2451 | -
FUCASE_OGLYCAN89e: Alpha-L-fucosidase, mucin-type O-glycans, extracellular | mucin-type O-glycan No 7 + H2O → mucin-type O-glycan No 88 + L-fucose | extracellular | - | 411460.6.peg.1649 or 411460.6.peg.1986 or 411460.6.peg.2451 | -
AGALNACASE_OGLYCAN68e: Alpha-N-acetylgalactosaminidase, mucin-type O-glycans, extracellular | mucin-type O-glycan No 88 + H2O → mucin-type O-glycan No 81 + N-acetyl-D-galactosamine | extracellular | - | 411460.6.peg.442 or 411460.6.peg.984 or 411460.6.peg.994 | -
SIAASE_OGLYCAN87e: Sialidase, mucin-type O-glycans, extracellular | mucin-type O-glycan No 88 + H2O → mucin-type O-glycan No 123 + N-acetylneuraminate | extracellular | - | 411460.6.peg.395 or 411460.6.peg.1279 | -
AGALNACASE_OGLYCAN9e: Alpha-N-acetylgalactosaminidase, mucin-type O-glycans, extracellular | mucin-type O-glycan No 123 + H2O → mucin-type O-glycan No 120 + N-acetyl-D-galactosamine | extracellular | - | 411460.6.peg.442 or 411460.6.peg.984 or 411460.6.peg.994 | -
SIAASE_OGLYCAN19e: Sialidase, mucin-type O-glycans, extracellular | mucin-type O-glycan No 123 + H2O → mucin-type O-glycan No 20 + N-acetylneuraminate | extracellular | - | 411460.6.peg.395 or 411460.6.peg.1279 | -
SIAASE_OGLYCAN88e: Sialidase, mucin-type O-glycans, extracellular | mucin-type O-glycan No 88 + H2O → mucin-type O-glycan No 124 + N-acetylneuraminate | extracellular | - | 411460.6.peg.395 or 411460.6.peg.1279 | -
SIAASE_OGLYCAN150e: Sialidase, mucin-type O-glycans, extracellular | released mucin-type O-glycan No 50 + H2O → released mucin-type O-glycan No 22 + N-acetylneuraminate | extracellular | - | 411460.6.peg.395 or 411460.6.peg.1279 | -
SIAASE_OGLYCAN153e: Sialidase, mucin-type O-glycans, extracellular | released mucin-type O-glycan No 54 + H2O → released mucin-type O-glycan No 53 + N-acetylneuraminate | extracellular | - | 411460.6.peg.395 or 411460.6.peg.1279 | -
BGALASE_OGLYCAN114e: Beta-galactosidase, mucin-type O-glycans, extracellular | released mucin-type O-glycan No 53 + H2O → released mucin-type O-glycan No 51 + D-Galactose | extracellular | - | 411460.6.peg.1580 or 411460.6.peg.1891 or 411460.6.peg.1925 or 411460.6.peg.2024 | -
BHEXNACASE_OGLYCAN82e: Beta-N-acetylhexosaminidase, mucin-type O-glycans, extracellular | released mucin-type O-glycan No 51 + H2O → N-acetyl-D-glucosamine + released sialyl-Tn antigen | extracellular | - | 411460.6.peg.22 or 411460.6.peg.1627 or 411460.6.peg.2034 | -
SIAASE_OGLYCAN180e: Sialidase, mucin-type O-glycans, extracellular | H2O + released sialyl-Tn antigen → N-acetylneuraminate + Beta-1,3-Galactose-N-acetylgalactosamine | extracellular | - | 411460.6.peg.395 or 411460.6.peg.1279 | -
SIAASE_OGLYCAN151e: Sialidase, mucin-type O-glycans, extracellular | released mucin-type O-glycan No 51 + H2O → N-acetylneuraminate + released Core 2 | extracellular | - | 411460.6.peg.395 or 411460.6.peg.1279 | -
SIAASE_OGLYCAN152e: Sialidase, mucin-type O-glycans, extracellular | released mucin-type O-glycan No 53 + H2O → released mucin-type O-glycan No 78 + N-acetylneuraminate | extracellular | - | 411460.6.peg.395 or 411460.6.peg.1279 | -
SIAASE_OGLYCAN154e: Sialidase, mucin-type O-glycans, extracellular | released mucin-type O-glycan No 54 + H2O → released mucin-type O-glycan No 117 + N-acetylneuraminate | extracellular | - | 411460.6.peg.395 or 411460.6.peg.1279 | -
BGALASE_OGLYCAN87e: Beta-galactosidase, mucin-type O-glycans, extracellular | released mucin-type O-glycan No 117 + H2O → released mucin-type O-glycan No 147 + D-Galactose | extracellular | - | 411460.6.peg.1580 or 411460.6.peg.1891 or 411460.6.peg.1925 or 411460.6.peg.2024 | -
SIAASE_OGLYCAN119e: Sialidase, mucin-type O-glycans, extracellular | released mucin-type O-glycan No 147 + H2O → N-acetylneuraminate + released F1alpha antigen | extracellular | - | 411460.6.peg.395 or 411460.6.peg.1279 | -
SIAASE_OGLYCAN100e: Sialidase, mucin-type O-glycans, extracellular | released mucin-type O-glycan No 117 + H2O → released mucin-type O-glycan No 46 + N-acetylneuraminate | extracellular | - | 411460.6.peg.395 or 411460.6.peg.1279 | -
SIAASE_OGLYCAN168e: Sialidase, mucin-type O-glycans, extracellular | released mucin-type O-glycan No 7 + H2O → released mucin-type O-glycan No 121 + N-acetylneuraminate | extracellular | - | 411460.6.peg.395 or 411460.6.peg.1279 | -
AGALNACASE_OGLYCAN78e: Alpha-N-acetylgalactosaminidase, mucin-type O-glycans, extracellular | released mucin-type O-glycan No 121 + H2O → released mucin-type O-glycan No 118 + N-acetyl-D-galactosamine | extracellular | - | 411460.6.peg.442 or 411460.6.peg.984 or 411460.6.peg.994 | -
FUCASE_OGLYCAN121e: Alpha-L-fucosidase, mucin-type O-glycans, extracellular | released mucin-type O-glycan No 121 + H2O → released mucin-type O-glycan No 123 + L-fucose | extracellular | - | 411460.6.peg.1649 or 411460.6.peg.1986 or 411460.6.peg.2451 | -
SIAASE_OGLYCAN104e: Sialidase, mucin-type O-glycans, extracellular | released mucin-type O-glycan No 121 + H2O → released mucin-type O-glycan No 15 + N-acetylneuraminate | extracellular | - | 411460.6.peg.395 or 411460.6.peg.1279 | -
SIAASE_OGLYCAN169e: Sialidase, mucin-type O-glycans, extracellular | released mucin-type O-glycan No 7 + H2O → released mucin-type O-glycan No 122 + N-acetylneuraminate | extracellular | - | 411460.6.peg.395 or 411460.6.peg.1279 | -
SIAASE_OGLYCAN176e: Sialidase, mucin-type O-glycans, extracellular | released mucin-type O-glycan No 9 + H2O → released mucin-type O-glycan No 133 + N-acetylneuraminate | extracellular | - | 411460.6.peg.395 or 411460.6.peg.1279 | -
AGALNACASE_OGLYCAN88e: Alpha-N-acetylgalactosaminidase, mucin-type O-glycans, extracellular | released mucin-type O-glycan No 133 + H2O → released mucin-type O-glycan No 127 + N-acetyl-D-galactosamine | extracellular | - | 411460.6.peg.442 or 411460.6.peg.984 or 411460.6.peg.994 | -
AGALNACASE_OGLYCAN89e: Alpha-N-acetylgalactosaminidase, mucin-type O-glycans, extracellular | released mucin-type O-glycan No 133 + H2O → released mucin-type O-glycan No 128 + N-acetyl-D-galactosamine | extracellular | - | 411460.6.peg.442 or 411460.6.peg.984 or 411460.6.peg.994 | -
FUCASE_OGLYCAN126e: Alpha-L-fucosidase, mucin-type O-glycans, extracellular | released mucin-type O-glycan No 133 + H2O → released mucin-type O-glycan No 135 + L-fucose | extracellular | - | 411460.6.peg.1649 or 411460.6.peg.1986 or 411460.6.peg.2451 | -
SIAASE_OGLYCAN115e: Sialidase, mucin-type O-glycans, extracellular | released mucin-type O-glycan No 133 + H2O → released mucin-type O-glycan No 17 + N-acetylneuraminate | extracellular | - | 411460.6.peg.395 or 411460.6.peg.1279 | -
AGALNACASE_OGLYCAN106e: Alpha-N-acetylgalactosaminidase, mucin-type O-glycans, extracellular | released mucin-type O-glycan No 17 + H2O → released mucin-type O-glycan No 61 + N-acetyl-D-galactosamine | extracellular | - | 411460.6.peg.442 or 411460.6.peg.984 or 411460.6.peg.994 | -
AGALNACASE_OGLYCAN107e: Alpha-N-acetylgalactosaminidase, mucin-type O-glycans, extracellular | released mucin-type O-glycan No 17 + H2O → released mucin-type O-glycan No 62 + N-acetyl-D-galactosamine | extracellular | - | 411460.6.peg.442 or 411460.6.peg.984 or 411460.6.peg.994 | -
FUCASE_OGLYCAN151e: Alpha-L-fucosidase, mucin-type O-glycans, extracellular | released mucin-type O-glycan No 17 + H2O → released mucin-type O-glycan No 19 + L-fucose | extracellular | - | 411460.6.peg.1649 or 411460.6.peg.1986 or 411460.6.peg.2451 | -
SIAASE_OGLYCAN177e: Sialidase, mucin-type O-glycans, extracellular | released mucin-type O-glycan No 9 + H2O → released mucin-type O-glycan No 134 + N-acetylneuraminate | extracellular | - | 411460.6.peg.395 or 411460.6.peg.1279 | -
AGALNACASE_OGLYCAN90e: Alpha-N-acetylgalactosaminidase, mucin-type O-glycans, extracellular | released mucin-type O-glycan No 134 + H2O → released mucin-type O-glycan No 6 + N-acetyl-D-galactosamine | extracellular | - | 411460.6.peg.442 or 411460.6.peg.984 or 411460.6.peg.994 | -
AGALNACASE_OGLYCAN91e: Alpha-N-acetylgalactosaminidase, mucin-type O-glycans, extracellular | released mucin-type O-glycan No 134 + H2O → released mucin-type O-glycan No 129 + N-acetyl-D-galactosamine | extracellular | - | 411460.6.peg.442 or 411460.6.peg.984 or 411460.6.peg.994 | -
FUCASE_OGLYCAN127e: Alpha-L-fucosidase, mucin-type O-glycans, extracellular | released mucin-type O-glycan No 134 + H2O → released mucin-type O-glycan No 136 + L-fucose | extracellular | - | 411460.6.peg.1649 or 411460.6.peg.1986 or 411460.6.peg.2451 | -
SIAASE_OGLYCAN116e: Sialidase, mucin-type O-glycans, extracellular | released mucin-type O-glycan No 134 + H2O → released mucin-type O-glycan No 17 + N-acetylneuraminate | extracellular | - | 411460.6.peg.395 or 411460.6.peg.1279 | -
SIAASE_OGLYCAN178e: Sialidase, mucin-type O-glycans, extracellular | released disialyl-T antigen + H2O → released mucin-type O-glycan No 48 + N-acetylneuraminate | extracellular | - | 411460.6.peg.395 or 411460.6.peg.1279 | -
SIAASE_OGLYCAN179e: Sialidase, mucin-type O-glycans, extracellular | released disialyl-T antigen + H2O → N-acetylneuraminate + released sialyl-Tn antigen | extracellular | - | 411460.6.peg.395 or 411460.6.peg.1279 | -
SIAASE_OGLYCAN64e: Sialidase, mucin-type O-glycans, extracellular | mucin-type O-glycan No 50 + H2O → mucin-type O-glycan No 22 + N-acetylneuraminate | extracellular | - | 411460.6.peg.395 or 411460.6.peg.1279 | -
SIAASE_OGLYCAN67e: Sialidase, mucin-type O-glycans, extracellular | mucin-type O-glycan No 54 + H2O → mucin-type O-glycan No 53 + N-acetylneuraminate | extracellular | - | 411460.6.peg.395 or 411460.6.peg.1279 | -
BGALASE_OGLYCAN41e: Beta-galactosidase, mucin-type O-glycans, extracellular | mucin-type O-glycan No 53 + H2O → mucin-type O-glycan No 51 + D-Galactose | extracellular | - | 411460.6.peg.1580 or 411460.6.peg.1891 or 411460.6.peg.1925 or 411460.6.peg.2024 | -
BHEXNACASE_OGLYCAN39e: Beta-N-acetylhexosaminidase, mucin-type O-glycans, extracellular | mucin-type O-glycan No 51 + H2O → N-acetyl-D-glucosamine + sialyl-T antigen | extracellular | - | 411460.6.peg.22 or 411460.6.peg.1627 or 411460.6.peg.2034 | -
SIAASE_OGLYCAN65e: Sialidase, mucin-type O-glycans, extracellular | mucin-type O-glycan No 51 + H2O → N-acetylneuraminate + Core 2 | extracellular | - | 411460.6.peg.395 or 411460.6.peg.1279 | -
SIAASE_OGLYCAN66e: Sialidase, mucin-type O-glycans, extracellular | mucin-type O-glycan No 53 + H2O → mucin-type O-glycan No 78 + N-acetylneuraminate | extracellular | - | 411460.6.peg.395 or 411460.6.peg.1279 | -
SIAASE_OGLYCAN68e: Sialidase, mucin-type O-glycans, extracellular | mucin-type O-glycan No 54 + H2O → mucin-type O-glycan No 117 + N-acetylneuraminate | extracellular | - | 411460.6.peg.395 or 411460.6.peg.1279 | -
BGALASE_OGLYCAN13e: Beta-galactosidase, mucin-type O-glycans, extracellular | mucin-type O-glycan No 117 + H2O → mucin-type O-glycan No 147 + D-Galactose | extracellular | - | 411460.6.peg.1580 or 411460.6.peg.1891 or 411460.6.peg.1925 or 411460.6.peg.2024 | -
SIAASE_OGLYCAN32e: Sialidase, mucin-type O-glycans, extracellular | mucin-type O-glycan No 147 + H2O → N-acetylneuraminate + F1alpha | extracellular | - | 411460.6.peg.395 or 411460.6.peg.1279 | -
SIAASE_OGLYCAN13e: Sialidase, mucin-type O-glycans, extracellular | mucin-type O-glycan No 117 + H2O → mucin-type O-glycan No 46 + N-acetylneuraminate | extracellular | - | 411460.6.peg.395 or 411460.6.peg.1279 | -
SIAASE_OGLYCAN81e: Sialidase, mucin-type O-glycans, extracellular | mucin-type O-glycan No 7 + H2O → mucin-type O-glycan No 121 + N-acetylneuraminate | extracellular | - | 411460.6.peg.395 or 411460.6.peg.1279 | -
AGALNACASE_OGLYCAN7e: Alpha-N-acetylgalactosaminidase, mucin-type O-glycans, extracellular | mucin-type O-glycan No 121 + H2O → mucin-type O-glycan No 118 + N-acetyl-D-galactosamine | extracellular | - | 411460.6.peg.442 or 411460.6.peg.984 or 411460.6.peg.994 | -
FUCASE_OGLYCAN8e: Alpha-L-fucosidase, mucin-type O-glycans, extracellular | mucin-type O-glycan No 121 + H2O → mucin-type O-glycan No 123 + L-fucose | extracellular | - | 411460.6.peg.1649 or 411460.6.peg.1986 or 411460.6.peg.2451 | -
SIAASE_OGLYCAN17e: Sialidase, mucin-type O-glycans, extracellular | mucin-type O-glycan No 121 + H2O → mucin-type O-glycan No 15 + N-acetylneuraminate | extracellular | - | 411460.6.peg.395 or 411460.6.peg.1279 | -
SIAASE_OGLYCAN82e: Sialidase, mucin-type O-glycans, extracellular | mucin-type O-glycan No 7 + H2O → mucin-type O-glycan No 122 + N-acetylneuraminate | extracellular | - | 411460.6.peg.395 or 411460.6.peg.1279 | -
SIAASE_OGLYCAN89e: Sialidase, mucin-type O-glycans, extracellular | mucin-type O-glycan No 9 + H2O → mucin-type O-glycan No 133 + N-acetylneuraminate | extracellular | - | 411460.6.peg.395 or 411460.6.peg.1279 | -
AGALNACASE_OGLYCAN17e: Alpha-N-acetylgalactosaminidase, mucin-type O-glycans, extracellular | mucin-type O-glycan No 133 + H2O → mucin-type O-glycan No 127 + N-acetyl-D-galactosamine | extracellular | - | 411460.6.peg.442 or 411460.6.peg.984 or 411460.6.peg.994 | -
AGALNACASE_OGLYCAN18e: Alpha-N-acetylgalactosaminidase, mucin-type O-glycans, extracellular | mucin-type O-glycan No 133 + H2O → mucin-type O-glycan No 128 + N-acetyl-D-galactosamine | extracellular | - | 411460.6.peg.442 or 411460.6.peg.984 or 411460.6.peg.994 | -
FUCASE_OGLYCAN13e: Alpha-L-fucosidase, mucin-type O-glycans, extracellular | mucin-type O-glycan No 133 + H2O → mucin-type O-glycan No 135 + L-fucose | extracellular | - | 411460.6.peg.1649 or 411460.6.peg.1986 or 411460.6.peg.2451 | -
SIAASE_OGLYCAN28e: Sialidase, mucin-type O-glycans, extracellular | mucin-type O-glycan No 133 + H2O → mucin-type O-glycan No 17 + N-acetylneuraminate | extracellular | - | 411460.6.peg.395 or 411460.6.peg.1279 | -
AGALNACASE_OGLYCAN32e: Alpha-N-acetylgalactosaminidase, mucin-type O-glycans, extracellular | mucin-type O-glycan No 17 + H2O → mucin-type O-glycan No 61 + N-acetyl-D-galactosamine | extracellular | - | 411460.6.peg.442 or 411460.6.peg.984 or 411460.6.peg.994 | -
AGALNACASE_OGLYCAN33e: Alpha-N-acetylgalactosaminidase, mucin-type O-glycans, extracellular | mucin-type O-glycan No 17 + H2O → mucin-type O-glycan No 62 + N-acetyl-D-galactosamine | extracellular | - | 411460.6.peg.442 or 411460.6.peg.984 or 411460.6.peg.994 | -
FUCASE_OGLYCAN34e: Alpha-L-fucosidase, mucin-type O-glycans, extracellular | mucin-type O-glycan No 17 + H2O → mucin-type O-glycan No 19 + L-fucose | extracellular | - | 411460.6.peg.1649 or 411460.6.peg.1986 or 411460.6.peg.2451 | -
SIAASE_OGLYCAN90e: Sialidase, mucin-type O-glycans, extracellular | mucin-type O-glycan No 9 + H2O → mucin-type O-glycan No 134 + N-acetylneuraminate | extracellular | - | 411460.6.peg.395 or 411460.6.peg.1279 | -
AGALNACASE_OGLYCAN19e: Alpha-N-acetylgalactosaminidase, mucin-type O-glycans, extracellular | mucin-type O-glycan No 134 + H2O → mucin-type O-glycan No 6 + N-acetyl-D-galactosamine | extracellular | - | 411460.6.peg.442 or 411460.6.peg.984 or 411460.6.peg.994 | -
AGALNACASE_OGLYCAN20e: Alpha-N-acetylgalactosaminidase, mucin-type O-glycans, extracellular | mucin-type O-glycan No 134 + H2O → mucin-type O-glycan No 129 + N-acetyl-D-galactosamine | extracellular | - | 411460.6.peg.442 or 411460.6.peg.984 or 411460.6.peg.994 | -
FUCASE_OGLYCAN14e: Alpha-L-fucosidase, mucin-type O-glycans, extracellular | mucin-type O-glycan No 134 + H2O → mucin-type O-glycan No 136 + L-fucose | extracellular | - | 411460.6.peg.1649 or 411460.6.peg.1986 or 411460.6.peg.2451 | -
SIAASE_OGLYCAN29e: Sialidase, mucin-type O-glycans, extracellular | mucin-type O-glycan No 134 + H2O → mucin-type O-glycan No 17 + N-acetylneuraminate | extracellular | - | 411460.6.peg.395 or 411460.6.peg.1279 | -